# De Novo Triacylglycerol Biosynthesis TG(15:0/18:3(6Z,9Z,12Z)/22:5(4Z,7Z,10Z,13Z,16Z)) (SMP0073676, PW074692)

Organism: Bos taurus
Category: Metabolic

## Description
A triglyceride (TG, triacylglycerol, TAG, or triacylglyceride) is an ester derived from glycerol and three fatty acids. Triglycerides are the main constituents of body fat in humans and other animals, as well as vegetable fat. They are also present in the blood to enable the bidirectional transference of adipose fat and blood glucose from the liver, and are a major component of human skin oils (Wikipedia). De novo biosynthesis of triglycerides is also known as the phosphatidic acid pathway, and it is mainly associated with the liver and adipose tissue. All membrane-localized enzymes are coloured dark green in the image. First, dihydroxyacetone phosphate (or glycerone phosphate) from glycolysis is used by the cytosolic enzyme glycerol-3-phosphate dehydrogenase [NAD(+)] to synthesize sn-glycerol 3-phosphate. Second, the mitochondrial outer membrane enzyme glycerol-3-phosphate acyltransferase esterifies an acyl-group to the sn-1 position of sn-glycerol 3-phosphate to form 1-acyl-sn-glycerol 3-phosphate (lysophosphatidic acid or LPA). The next three steps are localized to the endoplasmic reticulum membrane. The enzyme 1-acyl-sn-glycerol-3-phosphate acyltransferase converts LPA into phosphatidic acid (1,2-diacyl-sn-glycerol 3-phosphate) by esterifying an acyl-group to the sn-2 position of the glycerol backbone. Next, magnesium-dependent phosphatidate phosphatase catalyzes the conversion of phosphatidic acid into diacylglycerol. Last, the enzyme diacylglycerol O-acyltransferase synthesizes triacylglycerol from diacylglycerol and a fatty acyl-CoA.

## Reactions and transport
1. NADH + Dihydroxyacetone phosphate + Hydrogen Ion => NAD + Glycerol 3-phosphate; catalyst: Glycerol-3-phosphate dehydrogenase [NAD(+)], cytoplasmic (GPD1)
2. Pentadecanoyl-CoA + Glycerol 3-phosphate => Coenzyme A + LPA(15:0/0:0); catalyst: Dihydroxyacetone phosphate acyltransferase (GNPAT)
3. Transport: LPA(15:0/0:0) [Mitochondrial Outer Membrane] => LPA(15:0/0:0) [Endoplasmic Reticulum Membrane]
4. LPA(15:0/0:0) + gamma-Linolenoyl-CoA => Coenzyme A + PA(15:0/18:3(6Z,9Z,12Z)); catalyst: 1-acyl-sn-glycerol-3-phosphate acyltransferase alpha (AGPAT1)
5. PA(15:0/18:3(6Z,9Z,12Z)) + Water => DG(15:0/18:3(6Z,9Z,12Z)/0:0) + Phosphate; catalyst: Lipin 1 (LPIN1)
6. DG(15:0/18:3(6Z,9Z,12Z)/0:0) + Osbondoyl-CoA => Coenzyme A + TG(15:0/18:3(6Z,9Z,12Z)/22:5(4Z,7Z,10Z,13Z,16Z)); catalyst: Diacylglycerol O-acyltransferase 1 (DGAT1)

## Linked pathways
Glycolysis via Dihydroxyacetone phosphate

## Proteins
Glycerol-3-phosphate dehydrogenase [NAD(+)], cytoplasmic (GPD1, Q5EA88); Dihydroxyacetone phosphate acyltransferase (GNPAT, A4IF87); Lipin 1 (LPIN1, E1BPE8); Diacylglycerol O-acyltransferase 1 (DGAT1, Q8MK44); 1-acyl-sn-glycerol-3-phosphate acyltransferase alpha (AGPAT1, Q95JH2)

## Metabolites
Coenzyme A; DG(15:0/18:3(6Z,9Z,12Z)/0:0); Dihydroxyacetone phosphate; Glycerol 3-phosphate; Hydrogen Ion; LPA(15:0/0:0); NAD; NADH; Osbondoyl-CoA; PA(15:0/18:3(6Z,9Z,12Z)); Pentadecanoyl-CoA; Phosphate; TG(15:0/18:3(6Z,9Z,12Z)/22:5(4Z,7Z,10Z,13Z,16Z)); Water; gamma-Linolenoyl-CoA